One subsystem of AGORA2 Campylobacter jejuni subsp jejuni 1213, a genome-scale metabolic model of Campylobacter jejuni subsp jejuni 1213, version 2.01: 3 reactions and 3 genes.

1. 6, 7-Dihydropteridine Reductase, EC 1.5.1.34
   6,7-dihydrobiopterin + H+ + NADH => NAD+ + 5,6,7,8-tetrahydrobiopterin  (cytosol)
   Genes: CJE52_RS06800 or CJE52_RS06805
   MetaNetX MNXR97436

2. GTP Cyclohydrolase I, EC 3.5.4.16
   GTP + H2O => 7,8-dihydroneopterin 3-triphosphate(4-) + Formate + H+  (cytosol)
   Genes: 889230.3.1375_1.peg
   Rhea 17476; KEGG R00424; MetaNetX MNXR100453

3. NADPH:6, 7-Dihydropteridine Oxidoreductase Ec:1.5.1.34
   6,7-dihydrobiopterin + H+ + NADPH => NADP+ + 5,6,7,8-tetrahydrobiopterin  (cytosol)
   Genes: CJE52_RS06805 or CJE52_RS06800
   MetaNetX MNXR105334

Genes: CJE52_RS06800, CJE52_RS06805, 889230.3.1375_1.peg

Subsystem: Tetrahydrobiopterin metabolism